Nicotinate and nicotinamide metabolism in Propionibacterium acnes 266
Subsystem of Path2Models BMID000000142828, a genome-scale metabolic model of Propionibacterium acnes 266. It holds 14 reactions and 10 genes.
The model assigns no subsystems; reactions are grouped by the KEGG pathway of their KEGG reaction, so a group may be only a fragment of its pathway. Arrows are two-way because the pipeline did not curate directions.

- H2O + nicotinamide <-> NH4(+) + nicotinate in the intracellular. Nicotinamide amidohydrolase (EC 3.5.1.19), encoded by PAZ_c10360. KEGG R01268.
- H(+) + nicotinate + alpha-D-ribose 1-phosphate(2-) <-> beta-D-ribosylnicotinate + phosphate in the intracellular. Nicotinate D-ribonucleoside:orthophosphate ribosyltransferase (EC 2.4.2.1), encoded by PAZ_c17940. KEGG R02295.
- nicotinate beta-D-ribonucleotide + H2O <-> beta-D-ribosylnicotinate + phosphate in the intracellular. Nicotinate D-ribonucleotide phosphohydrolase (EC 3.1.3.5), encoded by PAZ_c21690. KEGG R03346.
- H(+) + nicotinate + 5-phosphoribosyl diphosphate <-> diphosphate(3-) + nicotinate beta-D-ribonucleotide in the intracellular. Nicotinate D-ribonucleotide:diphosphate phosphoribosyltransferase (EC 2.4.2.11), encoded by PAZ_c17510. KEGG R01724.
- H2O + deamido-NAD(2-) <-> 2 H(+) + AMP + nicotinate beta-D-ribonucleotide in the intracellular. Deamino-NAD+ nucleotidohydrolase (EC 3.6.1.22, 3.6.1.9), encoded by PAZ_c13790. KEGG R03004.
- H(+) + nicotinate beta-D-ribonucleotide + ATP <-> diphosphate(3-) + deamido-NAD(2-) in the intracellular. ATP:nicotinamide-nucleotide adenylyltransferase (EC 2.7.7.1, 2.7.7.18), encoded by PAZ_c08820. KEGG R03005.
- H2O + ATP + deamido-NAD(2-) + L-glutamine zwitterion <-> H(+) + diphosphate(3-) + AMP + NAD(+) + L-glutamate in the intracellular. Deamido-NAD+:L-glutamine amido-ligase (AMP-forming) (EC 6.3.1.5, 6.3.5.1), encoded by PAZ_c23590. KEGG R00257.
- H2O + NAD(+) <-> 2 H(+) + AMP + beta-nicotinamide D-ribonucleotide in the intracellular. NAD+ phosphohydrolase (EC 3.6.1.22, 3.6.1.9, 6.5.1.2), encoded by PAZ_c13790. KEGG R00103.
- H(+) + ATP + beta-nicotinamide D-ribonucleotide <-> diphosphate(3-) + NAD(+) in the intracellular. ATP:nicotinamide-nucleotide adenylyltransferase (EC 2.7.7.1, 2.7.7.18), encoded by PAZ_c08820. KEGG R00137.
- H(+) + NADP(+) + ADP <-> ATP + NAD(+) in the intracellular. ATP:NAD+ 2'-phosphotransferase (EC 2.7.1.23), encoded by PAZ_c14670 or PAZ_c06630 or PAZ_c06640. KEGG R00104.
- NADPH + NAD(+) <-> NADH(2-) + NADP(+) in the intracellular. NADPH:NAD+ oxidoreductase (EC 1.6.1.1, 1.6.1.2), encoded by PAZ_c06630 or PAZ_c06640 or PAZ_c14670. KEGG R00112.
- H(+) + diphosphate(3-) + AMP + NAD(+) <-> NH4(+) + ATP + deamido-NAD(2-) in the intracellular. deamido-NAD+:ammonia ligase (AMP-forming) (EC 6.3.1.5, 6.3.5.1), encoded by PAZ_c23590. KEGG R00189.
- H2O + beta-nicotinamide D-ribonucleotide <-> beta-nicotinamide D-riboside + phosphate in the intracellular. Nicotinamide ribonucleotide phosphohydrolase (EC 3.1.3.5), encoded by PAZ_c21690. KEGG R02323.
- H(+) + nicotinamide + alpha-D-ribose 1-phosphate(2-) <-> beta-nicotinamide D-riboside + phosphate in the intracellular. N-Ribosylnicotinamide:orthophosphate ribosyltransferase (EC 2.4.2.1), encoded by PAZ_c17940. KEGG R02294.

Genes: PAZ_c13790, PAZ_c21690, PAZ_c17940, PAZ_c08820, PAZ_c23590, PAZ_c17510, PAZ_c10360, PAZ_c14670, PAZ_c06630, PAZ_c06640